645463.57 (emmamglass/PATHGENN): Fructose and mannose metabolism
Organism: Clostridioides difficile R20291
19 reactions and 72 genes.
The model file names no subsystems; reactions are grouped by the subsystem or pathway that their identifiers have in BiGG, VMH, KEGG or MetaCyc, so a group may be only a fragment of its pathway.
The model names genes by KEGG entries, such as cdf:CD630_04930. These are probably homologs, not this organism's own genes.

- beta-D-Mannose + Protein N-pros-phosphohistidine <=> D-mannose-6-phosphate + Protein histidine in the cytosol. Protein-N(pai)-phosphohistidine:sugar N(pai)-phosphotransferase (EC 2.7.1.69), encoded by cdf:CD630_04930 or abae:CL176_08740 or cdc:CD196_0448 or cdc:CD196_0451 or lzh:D1B17_12095 or tep:TepRe1_1697 or bcl:ABC4073 or lca:LSEI_2776 or cdf:CD630_30690 or cdf:CD630_02840 or lcs:LCBD_0389 or cdf:CD630_30670 or cdf:CD630_32780 or cdc:CD196_0955 or cdc:CD196_3092 or pdc:CDIF630_03351 or bcoa:BF29_3047 or tto:Thethe_01739 or cdf:CD630_30700.
- D-mannose-6-phosphate <=> 6-O-phosphonato-beta-D-fructofuranose in the cytosol. D-mannose-6-phosphate aldose-ketose-isomerase (EC 5.3.1.8), encoded by cdf:CD630_24910 or pyn:PNA2_1456.
- ATP + D-Fructose <=> 6-O-phosphonato-beta-D-fructofuranose + ADP + H+ in the cytosol. ATP:D-fructose 6-phosphotransferase (EC 2.7.1.1, 2.7.1.4), encoded by cdc:CD196_1726.
- NAD + D-mannitol-1-phosphate <=> NADH + H+ + 6-O-phosphonato-beta-D-fructofuranose in the cytosol. D-Mannitol-1-Phosphate:Nad+ 5-Oxidoreductase (EC 1.1.1.140), encoded by cdc:CD196_2174.
- PPi + 6-O-phosphonato-beta-D-fructofuranose <=> Phosphate + H+ + 1,6-di-O-phosphonato-beta-D-fructofuranose in the cytosol. Diphosphate:Beta-D-Fructose-6-Phosphate 1-Phosphotransferase (EC 2.7.1.90), encoded by cdf:CD630_31100.
- D-Mannose1-phosphate <=> D-mannose-6-phosphate in the cytosol. D-Mannose 6-phosphate 1,6-phosphomutase (EC 5.4.2.8), encoded by lmf:LMOf2365_1901.
- D-Fructose + Protein N-pros-phosphohistidine <=> D-fructose-1-phosphate + Protein histidine in the cytosol. Protein-N(pai)-phosphohistidine:sugar N(pai)-phosphotransferase (EC 2.7.1.69), encoded by cdc:CD196_0220 or cdc:CD196_2405 or hli:HLI_15845 or gwc:GWCH70_3394 or cdc:CD196_2931 or cdc:CD196_2804 or tep:TepRe1_2251 or cdc:CD196_2124 or cbk:CLL_A2126 or cdc:CD196_2867 or cdc:CD196_2929 or roc:HF520_02025 or cdf:CD630_25670 or cdc:CD196_2334 or lae:LBAT_0788 or cdf:CD630_30140 or puf:UFO1_3332 or cdf:CD630_25680 or pdc:CDIF630_03298.
- ATP + D-fructose-1-phosphate <=> D-fructose-1,6-bisphosphate + ADP + H+ in the cytosol. Fructose-1-Phosphate Kinase (EC 2.7.1.56), encoded by cdc:CD196_2125.
- D-fructose-1-phosphate <=> D-Glyceraldehyde + Glycerone-phosphate in the cytosol. D-Fructose 1-phosphate D-glyceraldehyde-3-phosphate-lyase (EC 4.1.2.13), encoded by cdc:CD196_2932 or cdc:CD196_0388.
- L-Fuculose1-phosphate <=> L-Lactaldehyde + Glycerone-phosphate in the cytosol. L-Fuculose-1-Phosphate Lactaldehyde-Lyase (EC 4.1.2.17), encoded by cdc:CD196_2132.
- Sorbitol + Protein N-pros-phosphohistidine <=> D-mannitol-1-phosphate + Protein histidine in the cytosol. Protein-N(pai)-phosphohistidine:sugar N(pai)-phosphotransferase (EC 2.7.1.69), encoded by cdf:CD630_07640 or cdc:CD196_0714 or cdf:CD630_24180 or cdf:CD630_24170 or pdc:CDIF630_00884 or cdf:CD630_24140 or pdc:CDIF630_00883.
- NAD + D-mannitol-1-phosphate <=> NADH + H+ + D-fructose-6-phosphate in the cytosol. D-sorbitol-6-phosphate:NAD 2-oxidoreductase (EC 1.1.1.140), encoded by cdc:CD196_0715.
- L-Sorbose + Protein N-pros-phosphohistidine <=> L-Sorbose 1P + Protein histidine in the cytosol. Protein-N(pai)-phosphohistidine:sugar N(pai)-phosphotransferase (EC 2.7.1.69), encoded by cdy:F3K33_23370.
- D-Mannitol + Protein N-pros-phosphohistidine <=> 1-O-phosphonato-D-mannitol + Protein histidine in the cytosol. Protein-N(pai)-phosphohistidine:sugar N(pai)-phosphotransferase (EC 2.7.1.69), encoded by cdc:CD196_2177 or esx:ESOMN_v1c03080 or cdf:CD630_23320 or dat:HRM2_08670.
- Sorbitol + NAD <=> D-Fructose + NADH + H+ in the cytosol. D-Glucitol:NAD+ 2-oxidoreductase (EC 1.1.1.124, 1.1.1.138, 1.1.1.14), encoded by cdc:CD196_0447 or cdc:CD196_2166 or cdc:CD196_2167 or cdc:CD196_2134.
- ALPHA-D-GLUCOSE <=> D-Fructose in the cytosol. alpha-D-Glucose aldose-ketose-isomerase (EC 5.3.1.5), encoded by cdc:CD196_2851.
- L-Fucose + NAD <=> L-Fucono-1,5-lactone + NADH + H+ in the cytosol. L-fucose:NAD+ 1-oxidoreductase (EC 1.1.1.122), encoded by rxy:Rxyl_3006.
- GTP + D-Mannose1-phosphate => PPi + GDP-mannose in the cytosol. Mannose-1-Phosphate Guanylyltransferase (EC 2.7.7.13), encoded by pyn:PNA2_1456 or cdc:CD196_2620 or ful:C4N20_04100.
- D-Allose 6-phosphate <=> Allulose 6-phosphate in the cytosol. D-Allose-6-Phosphate Aldose-Ketose-Isomerase (EC 5.3.1.-), encoded by hor:Hore_17930 or cdf:CD630_34800 or cdf:CD630_23200.